Path2Models BMID000000142525: Glycine, serine and threonine metabolism
Organism: Listeria monocytogenes ATCC 19117
19 reactions and 32 genes.
The model assigns no subsystems; reactions are grouped by the KEGG pathway of their KEGG reaction, so a group may be only a fragment of its pathway. Arrows are two-way because the pipeline did not curate directions.

reaction | equation | compartment | EC | gene rule | PMID
MNXR861_i: ATP:L-aspartate 4-phosphotransferase | ATP + L-aspartate(1-) <=> 4-phosphonato-L-aspartic acid(2-) + ADP | intracellular | 2.7.2.4 | LMOATCC19117_1234 or LMOATCC19117_1445 or LMOATCC19117_2373 | -
MNXR832_i: L-Aspartate-4-semialdehyde:NADP+ oxidoreductase (phosphorylating) | H(+) + 4-phosphonato-L-aspartic acid(2-) + NADPH <=> L-aspartate 4-semialdehyde + NADP(+) + phosphate | intracellular | 1.2.1.11 | LMOATCC19117_1446 | -
MNXR3044_i: L-Homoserine:NAD+ oxidoreductase | H(+) + NADH(2-) + L-aspartate 4-semialdehyde <=> L-homoserine zwitterion + NAD(+) | intracellular | 1.1.1.3 | LMOATCC19117_2557 | -
MNXR3047_i: ATP:L-homoserine O-phosphotransferase | H(+) + O-phosphonato-L-homoserine(2-) + ADP <=> ATP + L-homoserine zwitterion | intracellular | 2.7.1.39 | LMOATCC19117_2555 | -
MNXR3045_i: L-homoserine:NADP+ oxidoreductase | H(+) + L-aspartate 4-semialdehyde + NADPH <=> L-homoserine zwitterion + NADP(+) | intracellular | 1.1.1.3 | LMOATCC19117_2557 | -
MNXR4184_i: 3-Phospho-D-glycerate:NAD+ 2-oxidoreductase | H(+) + NADH(2-) + 3-phospho-hydroxypyruvate <=> 3-phospho-D-glycerate + NAD(+) | intracellular | 1.1.1.95 | LMOATCC19117_2835 | -
MNXR4195_i: 2-Phospho-D-glycerate 2,3-phosphomutase | 3-phospho-D-glycerate <=> 2-phospho-D-glycerate | intracellular | 5.4.2.1, 5.4.2.4 | LMOATCC19117_0284 or LMOATCC19117_0548 or LMOATCC19117_0586 or LMOATCC19117_0587 or LMOATCC19117_0929 or LMOATCC19117_1250 or LMOATCC19117_2230 or LMOATCC19117_2465 | -
MNXR2756_i: ATP:(R)-glycerate 3-phosphotransferase | H(+) + 3-phospho-D-glycerate + ADP <=> D-glycerate + ATP | intracellular | 2.7.1.31 | LMOATCC19117_2747 or LMOATCC19117_2843 | -
MNXR2572_i: dihydrolipoylprotein:NAD+ oxidoreductase | H(+) + NADH(2-) + lipoylprotein <=> dihydrolipoylprotein + NAD(+) | intracellular | 1.8.1.4 | LMOATCC19117_1077 or LMOATCC19117_1378 | -
MNXR55550_i: S-aminomethyldihydrolipoylprotein:(6S)-tetrahydrofolate aminomethyltransferase (ammonia-forming) | NH4(+) + dihydrolipoylprotein + (6R)-5,10-methylenetetrahydrofolate <=> (6S)-5,6,7,8-tetrahydrofolate + S(8)-aminomethyldihydrolipoylprotein | intracellular | 2.1.2.10 | LMOATCC19117_1355 or LMOATCC19117_2549 | -
MNXR55549_i: glycine:lipoylprotein oxidoreductase (decarboxylating and acceptor-aminomethylating) | CO(2) + S(8)-aminomethyldihydrolipoylprotein <=> glycine + lipoylprotein | intracellular | 1.4.4.2 | LMOATCC19117_1356 or LMOATCC19117_1357 | -
MNXR2619_i: 5,10-Methylenetetrahydrofolate:glycine hydroxymethyltransferase | (6R)-5,10-methylenetetrahydrofolate + H2O + glycine <=> L-serine + (6S)-5,6,7,8-tetrahydrofolate | intracellular | 2.1.2.1 | LMOATCC19117_2549 or LMOATCC19117_1355 | -
MNXR4812_i: L-serine ammonia-lyase | NH4(+) + pyruvate <=> L-serine | intracellular | 4.2.1.13, 4.3.1.15, 4.3.1.17, 4.3.1.19 | LMOATCC19117_1829 or LMOATCC19117_1830 or LMOATCC19117_2003 | -
MNXR5139_i: L-serine hydro-lyase [adding 1-C-(indol-3-yl)glycerol 3-phosphate; L-tryptophan and glyceraldehyde-3-phosphate-forming] | H2O + D-glyceraldehyde 3-phosphate + L-tryptophan zwitterion <=> L-serine + (1S,2R)-1-C-(indol-3-yl)glycerol 3-phosphate(2-) | intracellular | 4.2.1.20 | LMOATCC19117_1639 or LMOATCC19117_1640 | -
MNXR5465_i: L-Serine:glyoxylate aminotransferase | L-serine + glyoxylate <=> glycine + 3-hydroxypyruvate | intracellular | 2.6.1.45 | LMOATCC19117_2549 | -
MNXR32268_i: 3-Phosphoserine:2-oxoglutarate aminotransferase | 2-oxoglutarate + O-phospho-L-serine <=> 3-phospho-hydroxypyruvate + L-glutamate | intracellular | 2.6.1.52 | LMOATCC19117_2836 | -
MNXR5058_i: L-threonine ammonia-lyase (2-oxobutanoate-forming) | NH4(+) + 2-oxobutanoate <=> L-threonine zwitterion | intracellular | 4.3.1.19 | LMOATCC19117_2003 | -
MNXR5064_i: O-phospho-L-homoserine phosphate-lyase (adding water;L-threonine-forming) | O-phosphonato-L-homoserine(2-) + H2O <=> L-threonine zwitterion + phosphate | intracellular | 4.2.3.1, 4.2.99.2 | LMOATCC19117_2556 | -
MNXR949_i: Trimethylaminoacetate:L-homosysteine S-methyltransferase | homocysteine zwitterion + betaine <=> N,N-dimethylglycine zwitterion + L-methionine zwitterion | intracellular | 2.1.1.5 | LMOATCC19117_1693 or LMOATCC19117_1696 | -

Genes: LMOATCC19117_0284, LMOATCC19117_0548, LMOATCC19117_0586, LMOATCC19117_0587, LMOATCC19117_0929, LMOATCC19117_1250, LMOATCC19117_2230, LMOATCC19117_2465, LMOATCC19117_2747, LMOATCC19117_2843, LMOATCC19117_2835, LMOATCC19117_1234, LMOATCC19117_1445, LMOATCC19117_2373, LMOATCC19117_2836, LMOATCC19117_2549, LMOATCC19117_1355, LMOATCC19117_2003, LMOATCC19117_2556, LMOATCC19117_1446, LMOATCC19117_1829, LMOATCC19117_1830, LMOATCC19117_2555, LMOATCC19117_1356, LMOATCC19117_1357, LMOATCC19117_2557, LMOATCC19117_1077, LMOATCC19117_1378, LMOATCC19117_1639, LMOATCC19117_1640, LMOATCC19117_1693, LMOATCC19117_1696